One subsystem of AGORA2 Campylobacter jejuni subsp jejuni 60004, a genome-scale metabolic model of Campylobacter jejuni subsp jejuni 60004, version 2.01: 12 reactions and 12 genes.

1. NAD Kinase, EC 2.7.1.23
   ATP + NAD+ → ADP + H+ + NADP+  (cytosol)
   Genes: CJE11_RS05390

2. NAD kinase (dTTP), EC 2.7.1.23
   dTTP + NAD+ → dTDP + H+ + NADP+  (cytosol)
   Genes: CJE11_RS05390

3. nicotinamide-nucleotide adenylyltransferase, EC 2.7.7.1, 2.7.7.18
   ATP + H+ + NMN → NAD+ + Diphosphate  (cytosol)
   Genes: CJE11_RS04275

4. NMN phosphatase, EC 3.1.3.2
   ADP + H+ + NMN → ATP + N-Ribosylnicotinamide  (cytosol)
   Genes: CJE11_RS06220 or WP_032596376.1

5. Purine-Nucleoside Phosphorylase, EC 2.4.2.-, 2.4.2.1
   phosphate + N-Ribosylnicotinamide ⇌ H+ + Nicotinamide + alpha-D-Ribose 1-phosphate  (cytosol)
   Genes: WP_002853142.1

6. nicotinamidase, EC 3.5.1.19
   H2O + Nicotinamide → Nicotinate + Ammonium  (cytosol)
   Genes: CJE11_RS05465

7. NAPRTase, EC 2.4.2.11
   H+ + Nicotinate + 5-Phospho-alpha-D-ribose 1-diphosphate → Nicotinate D-ribonucleotide + Diphosphate  (cytosol)
   Genes: CJE11_RS03145 or WP_002874480.1 or WP_002873881.1

8. Nicotinate-Nucleotide Adenylyltransferase, EC 2.7.7.1, 2.7.7.18
   ATP + H+ + Nicotinate D-ribonucleotide → Deamino-NAD+ + Diphosphate  (cytosol)
   Genes: 889217.3.895_4.peg

9. NAD synthase (nh3), EC 6.3.1.5, 6.3.5.1
   ATP + Deamino-NAD+ + Ammonium → AMP + H+ + NAD+ + Diphosphate  (cytosol)
   Genes: 889217.3.1610.peg

10. NAD Synthase (Glutamine-Hydrolysing), EC 6.3.5.1
   ATP + Deamino-NAD+ + L-glutamine + H2O → AMP + L-glutamate + H+ + NAD+ + Diphosphate  (cytosol)
   Genes: WP_002858611.1

11. Nicotinate-nucleotide dimethylbenzimidazole phosphoribosyltransferase, EC 2.4.2.21
   5,6-Dimethylbenzimidazole + Nicotinate D-ribonucleotide → N1-(5-Phospho-alpha-D-ribosyl)-5,6-dimethylbenzimidazole + H+ + Nicotinate  (cytosol)

12. nucleotide phosphatase, EC 2.4.2.1
   H+ + Nicotinate + alpha-D-Ribose 1-phosphate ⇌ Nicotinate D-ribonucleoside + phosphate  (cytosol)
   Genes: WP_002853142.1

Genes: CJE11_RS05390, 889217.3.1610.peg, WP_002858611.1, CJE11_RS03145, WP_002874480.1, WP_002873881.1, CJE11_RS04275, CJE11_RS06220, WP_032596376.1, CJE11_RS05465, 889217.3.895_4.peg, WP_002853142.1

Subsystem: NAD metabolism